# Cardiolipin Biosynthesis CL(18:1(9Z)/22:5(7Z,10Z,13Z,16Z,19Z)/16:1(9Z)/22:6(4Z,7Z,10Z,13Z,16Z,19Z)) (PW299197)

Organism: Mus musculus
Category: Metabolic
Propagated by homology from PW217808

## Description
Cardiolipin (CL) is an important component of the inner mitochondrial membrane where it constitutes about 20% of the total lipid composition. It is essential for the optimal function of numerous enzymes that are involved in mitochondrial energy metabolism (Wikipedia). Cardiolipin biosynthesis occurs mainly in the mitochondria, but there also exists an alternative synthesis route for CDP-diacylglycerol that takes place in the endoplasmic reticulum. This second route may supplement this pathway. All membrane-localized enzymes are coloured dark green in the image. First, dihydroxyacetone phosphate (or glycerone phosphate) from glycolysis is used by the cytosolic enzyme glycerol-3-phosphate dehydrogenase [NAD(+)] to synthesize sn-glycerol 3-phosphate. Second, the mitochondrial outer membrane enzyme glycerol-3-phosphate acyltransferase esterifies an acyl-group to the sn-1 position of sn-glycerol 3-phosphate to form 1-acyl-sn-glycerol 3-phosphate (lysophosphatidic acid or LPA). Third, the enzyme 1-acyl-sn-glycerol-3-phosphate acyltransferase converts LPA into phosphatidic acid (PA or 1,2-diacyl-sn-glycerol 3-phosphate) by esterifying an acyl-group to the sn-2 position of the glycerol backbone. PA is then transferred to the inner mitochondrial membrane to continue cardiolipin synthesis. Fourth, magnesium-dependent phosphatidate cytidylyltransferase catalyzes the conversion of PA into CDP-diacylglycerol. Fifth, CDP-diacylglycerol--glycerol-3-phosphate 3-phosphatidyltransferase synthesizes phosphatidylglycerophosphate (PGP). Sixth, phosphatidylglycerophosphatase and protein-tyrosine phosphatase dephosphorylates PGP to form phosphatidylglycerol (PG). Last, cardiolipin synthase catalyzes the synthesis of cardiolipin by transferring a phosphatidyl group from a second CDP-diacylglycerol to PG. It requires a divalent metal cation cofactor.

## Reactions among these elements
1. Dihydroxyacetone phosphate + NADH => Glycerol 3-phosphate + NAD; catalysed by Glycerol-3-phosphate dehydrogenase [NAD(+)], cytoplasmic (Gpd1)
2. Oleoyl-CoA + Glycerol 3-phosphate => Coenzyme A + LysoPA(18:1(9Z)/0:0); catalysed by Glycerol-3-phosphate acyltransferase (Gpam), glycerol-3-phosphate acyltransferase
3. LysoPA(18:1(9Z)/0:0) + Clupanodonoyl-CoA => PA(18:1(9Z)/22:5(7Z,10Z,13Z,16Z,19Z)) + Coenzyme A; catalysed by 1-Acyl-sn-glycerol-3-phosphate acyltransferase epsilon (Agpat5)
4. Cytidine triphosphate + PA(18:1(9Z)/22:5(7Z,10Z,13Z,16Z,19Z)) => Pyrophosphate + CDP-DG(18:1(9Z)/22:5(7Z,10Z,13Z,16Z,19Z)); catalysed by Phosphatidate cytidylyltransferase 2 (Cds2)
5. CDP-DG(18:1(9Z)/22:5(7Z,10Z,13Z,16Z,19Z)) + Glycerol 3-phosphate => PGP(18:1(9Z)/22:5(7Z,10Z,13Z,16Z,19Z)) + Cytidine monophosphate; catalysed by CDP-diacylglycerol--glycerol-3-phosphate 3-phosphatidyltransferase, mitochondrial (Pgs1)

## Proteins
Glycerol-3-phosphate dehydrogenase [NAD(+)], cytoplasmic (Gpd1, P13707); Glycerol-3-phosphate dehydrogenase [NAD(+)], cytoplasmic (Gpd1, Q5DTS5); 1-Acyl-sn-glycerol-3-phosphate acyltransferase epsilon (Agpat5, Q9D1E8); 1-acyl-sn-glycerol-3-phosphate acyltransferase epsilon (Agpat5, Q8CGN6); Phosphatidate cytidylyltransferase 2 (Cds2, Q99L43); Phosphatidate cytidylyltransferase 2 (Cds2, Q6NSU1); CDP-diacylglycerol--glycerol-3-phosphate 3-phosphatidyltransferase, mitochondrial (Pgs1, Q8BHF7); CDP-diacylglycerol--glycerol-3-phosphate 3-phosphatidyltransferase, mitochondrial (Pgs1, Q8R4R7); Phosphatidylglycerophosphatase and protein-tyrosine phosphatase 1 (Ptpmt1, Q66GT5); Phosphatidylglycerophosphatase and protein-tyrosine phosphatase 1 (Ptpmt1, Q9D622); Glycerol-3-phosphate acyltransferase; Cardiolipin synthase

## Genes in the diagram
Gpam, Crls1

## Metabolites
CDP-DG(16:1(9Z)/22:6(4Z,7Z,10Z,13Z,16Z,19Z)); CDP-DG(18:1(9Z)/22:5(7Z,10Z,13Z,16Z,19Z)); Clupanodonoyl-CoA; Coenzyme A; Cytidine monophosphate; Cytidine triphosphate; Dihydroxyacetone phosphate; Glycerol 3-phosphate; Hydrogen Ion; LysoPA(18:1(9Z)/0:0); NAD; NADH; Oleoyl-CoA; PA(18:1(9Z)/22:5(7Z,10Z,13Z,16Z,19Z)); PG(16:0/16:0); PGP(18:1(9Z)/22:5(7Z,10Z,13Z,16Z,19Z)); Phosphate; Pyrophosphate; Water